# Terpenoid backbone biosynthesis - Brucella melitensis bv. 3 Ether
KEGG pathway bmee00900
Organism: Brucella melitensis bv. 3 Ether (Prokaryotes > Bacteria > Alphaproteobacteria > Brucella)
Derived from the reference map by orthology, which does not show that the pathway is active here.
Class: Metabolism > Metabolism of terpenoids and polyketides

Terpenoids, also known as isoprenoids, are a large class of natural products consisting of isoprene (C5) units. There are two biosynthetic pathways, the mevalonate pathway and the non-mevalonate pathway or the MEP/DOXP pathway, for the terpenoid building blocks: isopentenyl diphosphate (IPP) and dimethylallyl diphosphate (DMAPP). The action of prenyltransferases then generates higher-order building blocks: geranyl diphosphate (GPP), farsenyl diphosphate (FPP), and geranylgeranyl diphosphate (GGPP), which are the precursors of monoterpenoids (C10), sesquiterpenoids (C15), and diterpenoids (C20), respectively. Condensation of these building blocks gives rise to the precursors of sterols (C30) and carotenoids (C40). The MEP/DOXP pathway is absent in higher animals and fungi, but in green plants the MEP/DOXP and mevalonate pathways co-exist in separate cellular compartments. The MEP/DOXP pathway, operating in the plastids, is responsible for the formation of essential oil monoterpenes and linalyl acetate, some sesquiterpenes, diterpenes, and carotenoids and phytol. The mevalonate pathway, operating in the cytosol, gives rise to triterpenes, sterols, and most sesquiterpenes.

## C5 isoprenoid biosynthesis, non-mevalonate pathway (module M00096, partly present)
1. D-Glyceraldehyde 3-phosphate + Pyruvate <=> 1-Deoxy-D-xylulose 5-phosphate. Pyruvate + D-Glyceraldehyde 3-phosphate <=> 1-Deoxy-D-xylulose 5-phosphate + CO2 (R05636, EC 2.2.1.7). Catalysed by 1-deoxy-D-xylulose-5-phosphate synthase: dxs (DK62_962).
2. 1-Deoxy-D-xylulose 5-phosphate => 2-C-Methyl-D-erythritol 4-phosphate. Reaction R05688. No gene is listed for this step.
3. 2-C-Methyl-D-erythritol 4-phosphate => 4-(Cytidine 5'-diphospho)-2-C-methyl-D-erythritol. 2-C-Methyl-D-erythritol 4-phosphate + CTP <=> 4-(Cytidine 5'-diphospho)-2-C-methyl-D-erythritol + Diphosphate (R05633, EC 2.7.7.60). Catalysed by 2-C-methyl-D-erythritol 4-phosphate cytidylyltransferase / 2-C-methyl-D-erythritol 2,4-cyclodiphosphate synthase: ispD (DK62_302).
4. 4-(Cytidine 5'-diphospho)-2-C-methyl-D-erythritol => 2-Phospho-4-(cytidine 5'-diphospho)-2-C-methyl-D-erythritol. 4-(Cytidine 5'-diphospho)-2-C-methyl-D-erythritol + ATP <=> 2-Phospho-4-(cytidine 5'-diphospho)-2-C-methyl-D-erythritol + ADP (R05634, EC 2.7.1.148). Catalysed by 4-diphosphocytidyl-2-C-methyl-D-erythritol kinase: ispE (DK62_1000).
5. 2-Phospho-4-(cytidine 5'-diphospho)-2-C-methyl-D-erythritol => 2-C-Methyl-D-erythritol 2,4-cyclodiphosphate. 2-Phospho-4-(cytidine 5'-diphospho)-2-C-methyl-D-erythritol <=> 2-C-Methyl-D-erythritol 2,4-cyclodiphosphate + CMP (R05637, EC 4.6.1.12). Catalysed by 2-C-methyl-D-erythritol 4-phosphate cytidylyltransferase / 2-C-methyl-D-erythritol 2,4-cyclodiphosphate synthase: ispD.
6. 2-C-Methyl-D-erythritol 2,4-cyclodiphosphate => 1-Hydroxy-2-methyl-2-butenyl 4-diphosphate. 2-C-Methyl-D-erythritol 2,4-cyclodiphosphate + 2 Reduced ferredoxin <=> 1-Hydroxy-2-methyl-2-butenyl 4-diphosphate + H2O + 2 Oxidized ferredoxin (R08689, EC 1.17.7.1). Catalysed by (E)-4-hydroxy-3-methylbut-2-enyl-diphosphate synthase: ispG (DK62_1783). Alternatively: 1-Hydroxy-2-methyl-2-butenyl 4-diphosphate + H2O + Oxidized flavodoxin <=> 2-C-Methyl-D-erythritol 2,4-cyclodiphosphate + Reduced flavodoxin (R10859, EC 1.17.7.3). Catalysed by (E)-4-hydroxy-3-methylbut-2-enyl-diphosphate synthase: ispG.
7. 1-Hydroxy-2-methyl-2-butenyl 4-diphosphate => Isopentenyl diphosphate. 1-Hydroxy-2-methyl-2-butenyl 4-diphosphate + 2 Reduced ferredoxin + 2 H+ <=> Isopentenyl diphosphate + 2 Oxidized ferredoxin + H2O (R05884, EC 1.17.7.4). Catalysed by 4-hydroxy-3-methylbut-2-en-1-yl diphosphate reductase: ispH (DK62_926).
8. Isopentenyl diphosphate <=> Dimethylallyl diphosphate. Reaction R01123. No gene is listed for this step.

## C10-C20 isoprenoid biosynthesis, bacteria (module M00364, partly present)
1. Dimethylallyl diphosphate + Isopentenyl diphosphate => Geranyl diphosphate. Dimethylallyl diphosphate + Isopentenyl diphosphate <=> Diphosphate + Geranyl diphosphate (R01658, EC 2.5.1.1). Catalysed by farnesyl diphosphate synthase: ispA (DK62_1784).
2. Geranyl diphosphate + Isopentenyl diphosphate => trans,trans-Farnesyl diphosphate. Geranyl diphosphate + Isopentenyl diphosphate <=> Diphosphate + trans,trans-Farnesyl diphosphate (R02003, EC 2.5.1.10). Catalysed by farnesyl diphosphate synthase: ispA.
3. trans,trans-Farnesyl diphosphate + Isopentenyl diphosphate => Geranylgeranyl diphosphate. Reaction R02061. No gene is listed for this step.

## Further reactions
- Acetyl-CoA <=> Acetoacetyl-CoA. 2 Acetyl-CoA <=> CoA + Acetoacetyl-CoA (R00238, EC 2.3.1.9). Catalysed by acetyl-CoA C-acetyltransferase: phbA (DK62_1788), DK62_2653, DK62_2976.
- trans-Anhydromevalonate 5-phosphate => Isopentenyl phosphate. trans-Anhydromevalonate 5-phosphate <=> Isopentenyl phosphate + CO2 (R12895, EC 4.1.1.126). Catalysed by flavin prenyltransferase: DK62_3108.
- 1-Hydroxy-2-methyl-2-butenyl 4-diphosphate => Dimethylallyl diphosphate. Dimethylallyl diphosphate + 2 Oxidized ferredoxin + H2O <=> 1-Hydroxy-2-methyl-2-butenyl 4-diphosphate + 2 Reduced ferredoxin + 2 H+ (R08210, EC 1.17.7.4). Catalysed by 4-hydroxy-3-methylbut-2-en-1-yl diphosphate reductase: ispH.
- trans,trans-Farnesyl diphosphate => di-trans,poly-cis-Undecaprenyl diphosphate. trans,trans-Farnesyl diphosphate + 8 Isopentenyl diphosphate <=> di-trans,poly-cis-Undecaprenyl diphosphate + 8 Diphosphate (R06447, EC 2.5.1.31). Catalysed by undecaprenyl diphosphate synthase: uppS (DK62_265).
- trans,trans-Farnesyl diphosphate => all-trans-Octaprenyl diphosphate. trans,trans-Farnesyl diphosphate + 5 Isopentenyl diphosphate <=> all-trans-Octaprenyl diphosphate + 5 Diphosphate (R09248, EC 2.5.1.90). Catalysed by octaprenyl-diphosphate synthase: DK62_995.
